AGORA2 Sarcina nov ERR171264: NAD metabolism
Organism: Sarcina nov ERR171264
16 reactions and 14 genes.

- L-aspartate + H2O + O2 -> Hydrogen peroxide + Ammonium + Oxaloacetate in the cytosol. L-aspartate oxidase (EC 1.4.3.16), encoded by ERR171264.contigs.RAST.CDS.271.
- L-aspartate + Fumarate -> H+ + Iminoaspartate + Succinate in the cytosol. L-aspartate oxidase (EC 1.4.3.16), no gene assigned.
- Dihydroxyacetone phosphate + Iminoaspartate -> 2 H2O + phosphate + quinolinate(2-) in the cytosol. quinolinate synthase (EC 4.1.99.-), encoded by ERR171264.contigs.RAST.CDS.270.
- 2 H+ + 5-Phospho-alpha-D-ribose 1-diphosphate + quinolinate(2-) -> CO2 + Nicotinate D-ribonucleotide + Diphosphate in the cytosol. Nicotinate-Nucleotide Diphosphorylase (Carboxylating) (EC 2.4.2.19), encoded by ERR171264.contigs.RAST.CDS.272.
- ATP + H+ + Nicotinate D-ribonucleotide -> Deamino-NAD+ + Diphosphate in the cytosol. Nicotinate-Nucleotide Adenylyltransferase (EC 2.7.7.1, 2.7.7.18), encoded by ERR171264.contigs.RAST.CDS.4100.
- ATP + Deamino-NAD+ + Ammonium -> AMP + H+ + NAD+ + Diphosphate in the cytosol. NAD synthase (nh3) (EC 6.3.1.5, 6.3.5.1), encoded by ERR171264.contigs.RAST.CDS.3725.
- ATP + Deamino-NAD+ + L-glutamine + H2O -> AMP + L-glutamate + H+ + NAD+ + Diphosphate in the cytosol. NAD Synthase (Glutamine-Hydrolysing) (EC 6.3.5.1), encoded by ERR171264.contigs.RAST.CDS.3725.
- 5,6-Dimethylbenzimidazole + Nicotinate D-ribonucleotide -> N1-(5-Phospho-alpha-D-ribosyl)-5,6-dimethylbenzimidazole + H+ + Nicotinate in the cytosol. Nicotinate-nucleotide dimethylbenzimidazole phosphoribosyltransferase (EC 2.4.2.21), encoded by ERR171264.contigs.RAST.CDS.658.
- H+ + Nicotinate + 5-Phospho-alpha-D-ribose 1-diphosphate -> Nicotinate D-ribonucleotide + Diphosphate in the cytosol. NAPRTase (EC 2.4.2.11), encoded by ERR171264.contigs.RAST.CDS.976.
- H2O + Nicotinate D-ribonucleotide -> Nicotinate D-ribonucleoside + phosphate in the cytosol. Nicotinate D-Ribonucleotide Phosphohydrolase (EC 3.1.3.-, 3.1.3.5), encoded by ERR171264.contigs.RAST.CDS.233 or ERR171264.contigs.RAST.CDS.3031.
- H+ + Nicotinate + alpha-D-Ribose 1-phosphate <-> Nicotinate D-ribonucleoside + phosphate in the cytosol. nucleotide phosphatase (EC 2.4.2.1), encoded by ERR171264.contigs.RAST.CDS.3309 or ERR171264.contigs.RAST.CDS.3302 or ERR171264.contigs.RAST.CDS.3261.
- L-aspartate + O2 -> Hydrogen peroxide + H+ + Iminoaspartate in the cytosol. L-aspartate oxidase (EC 1.4.3.16), encoded by ERR171264.contigs.RAST.CDS.271.
- ATP + NAD+ -> ADP + H+ + NADP+ in the cytosol. NAD Kinase (EC 2.7.1.23), encoded by ERR171264.contigs.RAST.CDS.3187.
- dTTP + NAD+ -> dTDP + H+ + NADP+ in the cytosol. NAD kinase (dTTP) (EC 2.7.1.23), encoded by ERR171264.contigs.RAST.CDS.3187.
- phosphate + N-Ribosylnicotinamide <-> H+ + Nicotinamide + alpha-D-Ribose 1-phosphate in the cytosol. Purine-Nucleoside Phosphorylase (EC 2.4.2.-, 2.4.2.1), encoded by ERR171264.contigs.RAST.CDS.3302 or ERR171264.contigs.RAST.CDS.3309 or ERR171264.contigs.RAST.CDS.3261.
- H2O + Nicotinamide -> Nicotinate + Ammonium in the cytosol. nicotinamidase (EC 3.5.1.19), encoded by ERR171264.contigs.RAST.CDS.3598.